Cardiolipin Biosynthesis CL(14:0/20:5(5Z,8Z,11Z,14Z,17Z)/22:6(4Z,7Z,10Z,13Z,16Z,19Z)/20:2(11Z,14Z)) (PW204117)

Organism: Homo sapiens
Category: Metabolic

Reactions among these elements:
1. Dihydroxyacetone phosphate + NADH => Glycerol 3-phosphate + NAD; catalyst: Glycerol-3-phosphate dehydrogenase [NAD(+)], cytoplasmic (GPD1)
2. CDP-DG(14:0/20:5(5Z,8Z,11Z,14Z,17Z)) + Glycerol 3-phosphate => PGP(14:0/20:5(5Z,8Z,11Z,14Z,17Z)) + Cytidine monophosphate; catalyst: CDP-diacylglycerol--glycerol-3-phosphate 3-phosphatidyltransferase, mitochondrial
3. Tetradecanoyl-CoA  + Glycerol 3-phosphate => Coenzyme A + LysoPA(14:0/0:0); catalyst: Glycerol-3-phosphate acyltransferase (GPAM), glycerol-3-phosphate acyltransferase
4. LysoPA(14:0/0:0) + Eicosapentaenoyl-CoA => Coenzyme A + PA(14:0/20:5(5Z,8Z,11Z,14Z,17Z)); catalyst: 1-Acyl-sn-glycerol-3-phosphate acyltransferase epsilon

Proteins:
Glycerol-3-phosphate dehydrogenase [NAD(+)], cytoplasmic (GPD1, P21695); 1-Acyl-sn-glycerol-3-phosphate acyltransferase epsilon (AGPAT5, Q9NUQ2); Phosphatidate cytidylyltransferase 2 (CDS2, O95674); CDP-diacylglycerol--glycerol-3-phosphate 3-phosphatidyltransferase, mitochondrial (PGS1, Q32NB8); Phosphatidylglycerophosphatase and protein-tyrosine phosphatase 1 (PTPMT1, Q8WUK0); Cardiolipin synthase (CRLS1, Q9UJA2); Glycerol-3-phosphate acyltransferase

Genes in the diagram:
GPAM

Metabolites:
CDP-DG(14:0/20:5(5Z,8Z,11Z,14Z,17Z)); CDP-DG(22:6(4Z,7Z,10Z,13Z,16Z,19Z)/20:2(11Z,14Z)); Coenzyme A; Cytidine monophosphate; Cytidine triphosphate; Dihydroxyacetone phosphate; Eicosapentaenoyl-CoA; Glycerol 3-phosphate; Hydrogen Ion; LysoPA(14:0/0:0); NAD; NADH; PA(14:0/20:5(5Z,8Z,11Z,14Z,17Z)); PG(16:0/16:0); PGP(14:0/20:5(5Z,8Z,11Z,14Z,17Z)); Phosphate; Pyrophosphate; Tetradecanoyl-CoA ; Water

Description:
Cardiolipin (CL) is an important component of the inner mitochondrial membrane where it constitutes about 20% of the total lipid composition. It is essential for the optimal function of numerous enzymes that are involved in mitochondrial energy metabolism (Wikipedia). Cardiolipin biosynthesis occurs mainly in the mitochondria, but there also exists an alternative synthesis route for CDP-diacylglycerol that takes place in the endoplasmic reticulum. This second route may supplement this pathway. All membrane-localized enzymes are coloured dark green in the image. First, dihydroxyacetone phosphate (or glycerone phosphate) from glycolysis is used by the cytosolic enzyme glycerol-3-phosphate dehydrogenase [NAD(+)] to synthesize sn-glycerol 3-phosphate. Second, the mitochondrial outer membrane enzyme glycerol-3-phosphate acyltransferase esterifies an acyl-group to the sn-1 position of sn-glycerol 3-phosphate to form 1-acyl-sn-glycerol 3-phosphate (lysophosphatidic acid or LPA). Third, the enzyme 1-acyl-sn-glycerol-3-phosphate acyltransferase converts LPA into phosphatidic acid (PA or 1,2-diacyl-sn-glycerol 3-phosphate) by esterifying an acyl-group to the sn-2 position of the glycerol backbone. PA is then transferred to the inner mitochondrial membrane to continue cardiolipin synthesis. Fourth, magnesium-dependent phosphatidate cytidylyltransferase catalyzes the conversion of PA into CDP-diacylglycerol. Fifth, CDP-diacylglycerol--glycerol-3-phosphate 3-phosphatidyltransferase synthesizes phosphatidylglycerophosphate (PGP). Sixth, phosphatidylglycerophosphatase and protein-tyrosine phosphatase dephosphorylates PGP to form phosphatidylglycerol (PG). Last, cardiolipin synthase catalyzes the synthesis of cardiolipin by transferring a phosphatidyl group from a second CDP-diacylglycerol to PG. It requires a divalent metal cation cofactor.

References:
PMID 16678169, PMID 21173190, PMID 22409430, PMID 16460752